Metabolic pathways - Comamonas piscis (part 2 of 4)
KEGG pathway cpis01100
Organism: Comamonas piscis (Prokaryotes > Bacteria > Betaproteobacteria > Comamonas)
Projected from a reference pathway through KEGG orthologs, so not all of it need apply to this organism.
Only part of this genome's gene assignments is listed here.

Glycolysis, core module involving three-carbon compounds (module M00002, complete in this genome)
5) 2-Phospho-D-glycerate <=> Phosphoenolpyruvate. 2-Phospho-D-glycerate <=> Phosphoenolpyruvate + H2O (R00658, EC 4.2.1.11). Catalysed by enolase 1/2/3: eno (HS961_12965).
6) Phosphoenolpyruvate <=> Pyruvate. ATP + Pyruvate <=> ADP + Phosphoenolpyruvate (R00200, EC 2.7.1.40). Catalysed by pyruvate kinase: pyk (HS961_04075).

Pentose phosphate pathway, non-oxidative phase, fructose-6P => ribose-5P (module M00007, complete in this genome)
1) D-Fructose 6-phosphate + D-Glyceraldehyde 3-phosphate <=> D-Erythrose 4-phosphate + D-Xylulose 5-phosphate (R01067, EC 2.2.1.1). Catalysed by transketolase: tkt (HS961_02780).
2) D-Erythrose 4-phosphate + D-Fructose 6-phosphate <=> Sedoheptulose 7-phosphate + D-Glyceraldehyde 3-phosphate. Sedoheptulose 7-phosphate + D-Glyceraldehyde 3-phosphate <=> D-Erythrose 4-phosphate + D-Fructose 6-phosphate (R08575, EC 2.2.1.2). Catalysed by transaldolase: tal (HS961_06500).
3) Sedoheptulose 7-phosphate + D-Glyceraldehyde 3-phosphate <=> D-Ribose 5-phosphate + D-Xylulose 5-phosphate (R01641, EC 2.2.1.1). Catalysed by transketolase: tkt.
4) D-Xylulose 5-phosphate <=> D-Ribulose 5-phosphate. Reaction R01529.
5) D-Ribulose 5-phosphate <=> D-Ribose 5-phosphate. D-Ribose 5-phosphate <=> D-Ribulose 5-phosphate (R01056, EC 5.3.1.6). Catalysed by ribose 5-phosphate isomerase A: rpiA (HS961_14055).

Glycine cleavage system (module M00621, complete in this genome)
1) Glycine + Lipoylprotein <=> [Protein]-S8-aminomethyldihydrolipoyllysine + CO2 (R03425, EC 1.4.4.2). Catalysed by glycine cleavage system P protein (glycine dehydrogenase): gcvP (HS961_16050).
2) [Protein]-S8-aminomethyldihydrolipoyllysine + Tetrahydrofolate <=> Dihydrolipoylprotein + 5,10-Methylenetetrahydrofolate + Ammonia (R04125, EC 2.1.2.10). Catalysed by glycine cleavage system T protein (aminomethyltransferase): gcvT (HS961_16040).
3) Dihydrolipoylprotein <=> Lipoylprotein. Dihydrolipoylprotein + NAD+ <=> Lipoylprotein + NADH + H+ (R03815, EC 1.8.1.4). Catalysed by dihydrolipoyl dehydrogenase: lpdA.
4) From the substrate of step 2: Glycine + Tetrahydrofolate <=> Ammonia + 5,10-Methylenetetrahydrofolate. Glycine + Tetrahydrofolate + NAD+ <=> 5,10-Methylenetetrahydrofolate + Ammonia + CO2 + NADH + H+ (R01221, EC 1.4.1.27). Catalysed by glycine cleavage system P protein (glycine dehydrogenase): gcvP; dihydrolipoyl dehydrogenase: lpdA; glycine cleavage system T protein (aminomethyltransferase): gcvT; glycine cleavage system H protein: gcvH (HS961_16045).

Benzoate degradation, benzoate => catechol / methylbenzoate => methylcatechol (module M00551, complete in this genome)
1) Benzoate <=> (1R,6S)-1,6-Dihydroxycyclohexa-2,4-diene-1-carboxylate. Benzoate + NADH + H+ + Oxygen <=> (1R,6S)-1,6-Dihydroxycyclohexa-2,4-diene-1-carboxylate + NAD+ (R05621, EC 1.14.12.10). Catalysed by benzoate/toluate 1,2-dioxygenase subunit beta: benB (HS961_10980); benzoate/toluate 1,2-dioxygenase reductase component: HS961_10975.
2) (1R,6S)-1,6-Dihydroxycyclohexa-2,4-diene-1-carboxylate <=> Catechol. Reaction R00813.
3) New starting compound: Toluate <=> cis-1,2-Dihydroxy-4-methylcyclohexa-3,5-diene-1-carboxylate. Toluate + Oxygen + NADH + H+ <=> cis-1,2-Dihydroxy-4-methylcyclohexa-3,5-diene-1-carboxylate + NAD+ (R05290, EC 1.14.12.-). Catalysed by benzoate/toluate 1,2-dioxygenase subunit beta: benB; benzoate/toluate 1,2-dioxygenase reductase component: HS961_10975.
4) cis-1,2-Dihydroxy-4-methylcyclohexa-3,5-diene-1-carboxylate <=> 4-Methylcatechol. Reaction R05292.
5) New starting compound: o-Toluate <=> 1,2-Dihydroxy-6-methylcyclohexa-3,5-dienecarboxylate. o-Toluate + Oxygen + NADH + H+ <=> 1,2-Dihydroxy-6-methylcyclohexa-3,5-dienecarboxylate + NAD+ (R05428, EC 1.14.12.-). Catalysed by benzoate/toluate 1,2-dioxygenase subunit beta: benB; benzoate/toluate 1,2-dioxygenase reductase component: HS961_10975.
6) 1,2-Dihydroxy-6-methylcyclohexa-3,5-dienecarboxylate <=> 2,3-Dihydroxytoluene. Reaction R05314.
7) New starting compound: m-Methylbenzoate <=> 1,6-Dihydroxy-5-methylcyclohexa-2,4-dienecarboxylate. m-Methylbenzoate + NADH + Oxygen + H+ <=> 1,6-Dihydroxy-5-methylcyclohexa-2,4-dienecarboxylate + NAD+ (R05665, EC 1.14.12.-). Catalysed by benzoate/toluate 1,2-dioxygenase subunit beta: benB; benzoate/toluate 1,2-dioxygenase reductase component: HS961_10975.
8) 1,6-Dihydroxy-5-methylcyclohexa-2,4-dienecarboxylate <=> 2,3-Dihydroxytoluene. Reaction R05309.

Lipoic acid biosynthesis, plants and bacteria, octanoyl-ACP => dihydrolipoyl-E2/H (module M00881, complete in this genome)
1) Octanoyl-[acp] <=> [Lipoyl-carrier protein E2]-N6-octanoyl-L-lysine. Octanoyl-[acp] + Lipoyl-carrier protein E2 <=> [Lipoyl-carrier protein E2]-N6-octanoyl-L-lysine + Acyl-carrier protein (R12427, EC 2.3.1.181). Catalysed by lipoyl(octanoyl) transferase: lipB (HS961_00620).
2) [Lipoyl-carrier protein E2]-N6-octanoyl-L-lysine <=> Enzyme N6-(dihydrolipoyl)lysine. [Lipoyl-carrier protein E2]-N6-octanoyl-L-lysine + [Fe-S] cluster scaffold protein carrying a [4Fe-4S]2+ cluster + 2 S-Adenosyl-L-methionine + 2 Reduced [2Fe-2S] ferredoxin + 8 H+ <=> Enzyme N6-(dihydrolipoyl)lysine + [Fe-S] cluster scaffold protein + 2 Hydrogen sulfide + 4 Fe2+ + 2 L-Methionine + 2 5'-Deoxyadenosine + 2 Oxidized [2Fe-2S] ferredoxin (R12423, EC 2.8.1.8). Catalysed by lipoyl synthase: lipA (HS961_00625).
3) From the substrate of step 1: Octanoyl-[acp] <=> [Glycine cleavage system H]-N6-octanoyl-L-lysine. Octanoyl-[acp] + Glycine cleavage system H <=> [Glycine cleavage system H]-N6-octanoyl-L-lysine + Acyl-carrier protein (R12428, EC 2.3.1.181). Catalysed by lipoyl(octanoyl) transferase: lipB.
4) [Glycine cleavage system H]-N6-octanoyl-L-lysine <=> Dihydrolipoylprotein. [Glycine cleavage system H]-N6-octanoyl-L-lysine + [Fe-S] cluster scaffold protein carrying a [4Fe-4S]2+ cluster + 2 S-Adenosyl-L-methionine + 2 Reduced [2Fe-2S] ferredoxin + 8 H+ <=> Dihydrolipoylprotein + [Fe-S] cluster scaffold protein + 2 Hydrogen sulfide + 4 Fe2+ + 2 L-Methionine + 2 5'-Deoxyadenosine + 2 Oxidized [2Fe-2S] ferredoxin (R12424, EC 2.8.1.8). Catalysed by lipoyl synthase: lipA.

Phenylalanine biosynthesis, chorismate => phenylpyruvate => phenylalanine (module M00024, complete in this genome)
1) Chorismate <=> Prephenate (R01715, EC 5.4.99.5). Catalysed by chorismate mutase / prephenate dehydratase: pheA (HS961_17440).
2) Prephenate <=> Phenylpyruvate. Prephenate <=> Phenylpyruvate + H2O + CO2 (R01373, EC 4.2.1.51). Catalysed by chorismate mutase / prephenate dehydratase: pheA.
3) Phenylpyruvate <=> L-Phenylalanine. L-Phenylalanine + 2-Oxoglutarate <=> Phenylpyruvate + L-Glutamate (R00694, EC 2.6.1.57). Catalysed by aromatic-amino-acid transaminase: HS961_14895.

Ornithine biosynthesis, glutamate => ornithine (module M00028, complete in this genome)
1) L-Glutamate <=> N-Acetyl-L-glutamate. Acetyl-CoA + L-Glutamate <=> CoA + N-Acetyl-L-glutamate (R00259, EC 2.3.1.1). Catalysed by amino-acid N-acetyltransferase: argA (HS961_13170).
2) N-Acetyl-L-glutamate <=> N-Acetyl-L-glutamate 5-phosphate. ATP + N-Acetyl-L-glutamate <=> ADP + N-Acetyl-L-glutamate 5-phosphate (R02649, EC 2.7.2.8). Catalysed by acetylglutamate kinase: argB (HS961_22400).
3) N-Acetyl-L-glutamate 5-phosphate <=> N-Acetyl-L-glutamate 5-semialdehyde. N-Acetyl-L-glutamate 5-semialdehyde + Orthophosphate + NADP+ <=> N-Acetyl-L-glutamate 5-phosphate + NADPH + H+ (R03443, EC 1.2.1.38). Catalysed by N-acetyl-gamma-glutamyl-phosphate reductase: argC (HS961_03690), argC (HS961_10650).
4) N-Acetyl-L-glutamate 5-semialdehyde <=> N-Acetylornithine. Reaction R02283.
5) N-Acetylornithine <=> L-Ornithine. Reaction R00669 or R02282.

Assimilatory sulfate reduction, sulfate => H2S (module M00176, complete in this genome)
1) Sulfate <=> Adenylyl sulfate. ATP + Sulfate <=> Diphosphate + Adenylyl sulfate (R00529, EC 2.7.7.4). Catalysed by sulfate adenylyltransferase subunit 2: cysD (HS961_14635).
2) Adenylyl sulfate <=> 3'-Phosphoadenylyl sulfate. ATP + Adenylyl sulfate <=> ADP + 3'-Phosphoadenylyl sulfate (R00509, EC 2.7.1.25). Catalysed by adenylylsulfate kinase: cysC (HS961_01095).
3) 3'-Phosphoadenylyl sulfate <=> Sulfite. Thioredoxin + 3'-Phosphoadenylyl sulfate <=> Thioredoxin disulfide + Sulfite + Adenosine 3',5'-bisphosphate (R02021, EC 1.8.4.8). Catalysed by phosphoadenosine phosphosulfate reductase: HS961_14630.
4) Sulfite <=> Hydrogen sulfide. Reaction R00858 or R00859.

Catechol ortho-cleavage, catechol => 3-oxoadipate (module M00568, complete in this genome)
1) Catechol <=> cis,cis-Muconate. Catechol + Oxygen <=> cis,cis-Muconate (R00817, EC 1.13.11.1). Catalysed by catechol 1,2-dioxygenase: catA (HS961_10990).
2) cis,cis-Muconate <=> (S)-5-Oxo-2,5-dihydrofuran-2-acetate. Reaction R06989.
3) (S)-5-Oxo-2,5-dihydrofuran-2-acetate <=> 2-Oxo-2,3-dihydrofuran-5-acetate (R06990, EC 5.3.3.4). Catalysed by muconolactone D-isomerase: catC (HS961_01845), catC (HS961_10955).
4) 2-Oxo-2,3-dihydrofuran-5-acetate <=> 3-Oxoadipate. 2-Oxo-2,3-dihydrofuran-5-acetate + H2O <=> 3-Oxoadipate (R02991, EC 3.1.1.24). Catalysed by 3-oxoadipate enol-lactonase: pcaD (HS961_21535).

Leucine biosynthesis, 2-oxoisovalerate => 2-oxoisocaproate (module M00432, complete in this genome)
1) 3-Methyl-2-oxobutanoic acid + Acetyl-CoA <=> alpha-Isopropylmalate. Reaction R01213.
2) alpha-Isopropylmalate => (2R,3S)-3-Isopropylmalate. alpha-Isopropylmalate <=> 2-Isopropylmaleate + H2O (R03968, EC 4.2.1.33). Catalysed by 3-isopropylmalate/(R)-2-methylmalate dehydratase large subunit: leuC (HS961_07810), leuC (HS961_18355); 3-isopropylmalate/(R)-2-methylmalate dehydratase small subunit: leuD (HS961_07800), leuD (HS961_18360). Then: (2R,3S)-3-Isopropylmalate <=> 2-Isopropylmaleate + H2O (R04001, EC 4.2.1.33). Catalysed by 3-isopropylmalate/(R)-2-methylmalate dehydratase large subunit: leuC; 3-isopropylmalate/(R)-2-methylmalate dehydratase small subunit: leuD.
3) (2R,3S)-3-Isopropylmalate <=> 4-Methyl-2-oxopentanoate. (2R,3S)-3-Isopropylmalate + NAD+ <=> (2S)-2-Isopropyl-3-oxosuccinate + NADH + H+ (R04426, EC 1.1.1.85). Catalysed by 3-isopropylmalate dehydrogenase: leuB (HS961_07795). Then: 4-Methyl-2-oxopentanoate + CO2 <=> (2S)-2-Isopropyl-3-oxosuccinate (R01652). Non-enzymatic.

Arginine biosynthesis, ornithine => arginine (module M00844, complete in this genome)
1) Carbamoyl phosphate + L-Ornithine <=> L-Citrulline. Carbamoyl phosphate + L-Ornithine <=> Orthophosphate + L-Citrulline (R01398, EC 2.1.3.3). Catalysed by ornithine carbamoyltransferase: argF (HS961_08800).
2) L-Citrulline + L-Aspartate <=> N-(L-Arginino)succinate. ATP + L-Citrulline + L-Aspartate <=> AMP + Diphosphate + N-(L-Arginino)succinate (R01954, EC 6.3.4.5). Catalysed by argininosuccinate synthase: argG (HS961_15950).
3) N-(L-Arginino)succinate <=> L-Arginine + Fumarate. N-(L-Arginino)succinate <=> Fumarate + L-Arginine (R01086, EC 4.3.2.1). Catalysed by argininosuccinate lyase: argH (HS961_19910).

dTDP-L-Rha biosynthesis, Glc-1P => dTDP-L-Rha (module M00793, complete in this genome)
1) D-Glucose 1-phosphate <=> dTDP-glucose. Reaction R02328.
2) dTDP-glucose <=> dTDP-4-oxo-6-deoxy-D-glucose. dTDP-glucose <=> dTDP-4-oxo-6-deoxy-D-glucose + H2O (R06513, EC 4.2.1.46). Catalysed by dTDP-glucose 4,6-dehydratase: rfbB (HS961_22535).
3) dTDP-4-oxo-6-deoxy-D-glucose <=> dTDP-4-dehydro-beta-L-rhamnose (R06514, EC 5.1.3.13). Catalysed by dTDP-4-dehydrorhamnose 3,5-epimerase: rfbC (HS961_22520).
4) dTDP-4-dehydro-beta-L-rhamnose <=> dTDP-L-rhamnose. dTDP-L-rhamnose + NADP+ <=> dTDP-4-dehydro-beta-L-rhamnose + NADPH + H+ (R02777, EC 1.1.1.133). Catalysed by dTDP-4-dehydrorhamnose reductase: rfbD (HS961_22530).

Pyrimidine deoxyribonucleotide biosynthesis, UDP => dTTP (module M00938, complete in this genome)
1) UDP <=> dUDP. Reaction R02018.
2) dUDP <=> dUTP. ATP + dUDP <=> ADP + dUTP (R02331, EC 2.7.4.6). Catalysed by nucleoside-diphosphate kinase: ndk (HS961_11575).
3) dUTP <=> dUMP. dUTP + H2O <=> dUMP + Diphosphate (R02100, EC 3.6.1.23). Catalysed by dUTP diphosphatase: dut (HS961_16225).
4) dUMP <=> dTMP. Reaction R02101 or R06613.
5) dTMP <=> dTDP. Reaction R02094.
6) dTDP <=> dTTP. ATP + dTDP <=> ADP + dTTP (R02093, EC 2.7.4.6). Catalysed by nucleoside-diphosphate kinase: ndk.

Adenine ribonucleotide biosynthesis, IMP => ADP,ATP (module M00049, complete in this genome)
1) IMP <=> N6-(1,2-Dicarboxyethyl)-AMP. Reaction R01135.
2) N6-(1,2-Dicarboxyethyl)-AMP <=> AMP. N6-(1,2-Dicarboxyethyl)-AMP <=> Fumarate + AMP (R01083, EC 4.3.2.2). Catalysed by adenylosuccinate lyase: purB.
3) AMP => ADP. Reaction R00127 or R00333.
4) ADP <=> ATP. ATP + NDP <=> ADP + Nucleoside triphosphate (R00331, EC 2.7.4.6). Catalysed by nucleoside-diphosphate kinase: ndk.

CMP-KDO biosynthesis, ribulose-5P => CMP-KDO (module M00063, complete in this genome)
1) D-Ribulose 5-phosphate <=> D-Arabinose 5-phosphate. Reaction R01530.
2) D-Arabinose 5-phosphate <=> 3-Deoxy-D-manno-octulosonate 8-phosphate. 3-Deoxy-D-manno-octulosonate 8-phosphate + Orthophosphate <=> Phosphoenolpyruvate + D-Arabinose 5-phosphate + H2O (R03254, EC 2.5.1.55). Catalysed by 2-dehydro-3-deoxyphosphooctonate aldolase (KDO 8-P synthase): kdsA (HS961_12975).
3) 3-Deoxy-D-manno-octulosonate 8-phosphate <=> 3-Deoxy-D-manno-octulosonate. Reaction R03350.
4) 3-Deoxy-D-manno-octulosonate <=> CMP-3-deoxy-D-manno-octulosonate. CTP + 3-Deoxy-D-manno-octulosonate <=> Diphosphate + CMP-3-deoxy-D-manno-octulosonate (R03351, EC 2.7.7.38). Catalysed by 3-deoxy-manno-octulosonate cytidylyltransferase (CMP-KDO synthetase): kdsB (HS961_12390).

Glutathione biosynthesis, glutamate => glutathione (module M00118, complete in this genome)
1) L-Glutamate <=> gamma-L-Glutamyl-L-cysteine. ATP + L-Glutamate + L-Cysteine <=> ADP + Orthophosphate + gamma-L-Glutamyl-L-cysteine (R00894, EC 6.3.2.2). Catalysed by glutamate---cysteine ligase: gshA (HS961_00040), gshA (HS961_17555).
2) gamma-L-Glutamyl-L-cysteine <=> Glutathione. ATP + gamma-L-Glutamyl-L-cysteine + Glycine <=> ADP + Orthophosphate + Glutathione (R00497, EC 6.3.2.3). Catalysed by glutathione synthase: gshB (HS961_00025).

Proline degradation, proline => glutamate (module M00970, complete in this genome)
1) L-Proline <=> (S)-1-Pyrroline-5-carboxylate. L-Proline + Quinone <=> (S)-1-Pyrroline-5-carboxylate + Hydroquinone (R01253, EC 1.5.5.2). Catalysed by RHH-type transcriptional regulator, proline utilization regulon repressor / proline dehydrogenase / delta 1-pyrroline-5-carboxylate dehydrogenase: putA (HS961_03245).
2) (S)-1-Pyrroline-5-carboxylate <=> L-Glutamate 5-semialdehyde. L-Glutamate 5-semialdehyde <=> (S)-1-Pyrroline-5-carboxylate + H2O (R03314). Non-enzymatic.
3) L-Glutamate 5-semialdehyde <=> L-Glutamate. L-Glutamate 5-semialdehyde + NADP+ + H2O <=> L-Glutamate + NADPH + H+ (R13148, EC 1.2.1.88). Catalysed by RHH-type transcriptional regulator, proline utilization regulon repressor / proline dehydrogenase / delta 1-pyrroline-5-carboxylate dehydrogenase: putA.

Pentose phosphate pathway (Pentose phosphate cycle) (module M00004, partly present)
1) beta-D-Glucose 6-phosphate <=> D-Glucono-1,5-lactone 6-phosphate. beta-D-Glucose 6-phosphate + NADP+ <=> D-Glucono-1,5-lactone 6-phosphate + NADPH + H+ (R02736, EC 1.1.1.363, 1.1.1.49). Catalysed by glucose-6-phosphate 1-dehydrogenase: zwf (HS961_06495). Alternatively: beta-D-Glucose 6-phosphate + NAD+ <=> D-Glucono-1,5-lactone 6-phosphate + NADH + H+ (R10907, EC 1.1.1.363). Catalysed by glucose-6-phosphate 1-dehydrogenase: zwf.
2) D-Glucono-1,5-lactone 6-phosphate <=> 6-Phospho-D-gluconate. Reaction R02035.
3) 6-Phospho-D-gluconate <=> D-Ribulose 5-phosphate. Reaction R01528 or R10221.
4) D-Ribulose 5-phosphate <=> D-Xylulose 5-phosphate. Reaction R01529.
5) From the product of step 3: D-Ribulose 5-phosphate <=> D-Ribose 5-phosphate. Reaction R01056 (rpiA), as in step 5 of module M00007.
6) D-Ribose 5-phosphate + D-Xylulose 5-phosphate <=> Sedoheptulose 7-phosphate + D-Glyceraldehyde 3-phosphate. Reaction R01641 (tkt), as in step 3 of module M00007.
7) Sedoheptulose 7-phosphate + D-Glyceraldehyde 3-phosphate <=> D-Erythrose 4-phosphate + D-Fructose 6-phosphate. Reaction R08575 (tal), as in step 2 of module M00007.
8) D-Erythrose 4-phosphate + D-Xylulose 5-phosphate <=> D-Fructose 6-phosphate + D-Glyceraldehyde 3-phosphate. Reaction R01067 (tkt), as in step 1 of module M00007.
9) D-Fructose 6-phosphate <=> alpha-D-Glucose 6-phosphate. alpha-D-Glucose 6-phosphate <=> D-Fructose 6-phosphate (R13199, EC 5.3.1.9). Catalysed by glucose-6-phosphate isomerase: pgi (HS961_06505).
10) alpha-D-Glucose 6-phosphate <=> beta-D-Glucose 6-phosphate (R02739, EC 5.3.1.9). Catalysed by glucose-6-phosphate isomerase: pgi.

Pimeloyl-ACP biosynthesis, BioC-BioH pathway, malonyl-ACP => pimeloyl-ACP (module M00572, partly present)
1) Malonyl-[acyl-carrier protein] <=> Malonyl-[acp] methyl ester. Reaction R09543.
2) Malonyl-[acp] methyl ester <=> 3-Ketoglutaryl-[acp] methyl ester. Malonyl-[acp] methyl ester + Malonyl-[acyl-carrier protein] <=> 3-Ketoglutaryl-[acp] methyl ester + CO2 + Acyl-carrier protein (R10115, EC 2.3.1.41). Catalysed by 3-oxoacyl-[acyl-carrier-protein] synthase I: fabB.
3) 3-Ketoglutaryl-[acp] methyl ester <=> 3-Hydroxyglutaryl-[acp] methyl ester. 3-Ketoglutaryl-[acp] methyl ester + NADPH + H+ <=> 3-Hydroxyglutaryl-[acp] methyl ester + NADP+ (R10116, EC 1.1.1.100). Catalysed by 3-oxoacyl-[acyl-carrier protein] reductase: HS961_19235, HS961_21550.
4) 3-Hydroxyglutaryl-[acp] methyl ester <=> Enoylglutaryl-[acp] methyl ester. Reaction R10117.
5) Enoylglutaryl-[acp] methyl ester <=> Glutaryl-[acp] methyl ester. Enoylglutaryl-[acp] methyl ester + NADPH + H+ <=> Glutaryl-[acp] methyl ester + NADP+ (R10118, EC 1.3.1.10). Catalysed by enoyl-[acyl-carrier protein] reductase I: fabI.
6) Glutaryl-[acp] methyl ester <=> 3-Ketopimeloyl-[acp] methyl ester. Glutaryl-[acp] methyl ester + Malonyl-[acyl-carrier protein] <=> 3-Ketopimeloyl-[acp] methyl ester + CO2 + Acyl-carrier protein (R10119, EC 2.3.1.41). Catalysed by 3-oxoacyl-[acyl-carrier-protein] synthase I: fabB.
7) 3-Ketopimeloyl-[acp] methyl ester <=> 3-Hydroxypimeloyl-[acp] methyl ester. 3-Ketopimeloyl-[acp] methyl ester + NADPH + H+ <=> 3-Hydroxypimeloyl-[acp] methyl ester + NADP+ (R10120, EC 1.1.1.100). Catalysed by 3-oxoacyl-[acyl-carrier protein] reductase: HS961_19235, HS961_21550.
8) 3-Hydroxypimeloyl-[acp] methyl ester <=> Enoylpimeloyl-[acp] methyl ester. Reaction R10121.
9) Enoylpimeloyl-[acp] methyl ester <=> Pimeloyl-[acyl-carrier protein] methyl ester. Enoylpimeloyl-[acp] methyl ester + NADPH + H+ <=> Pimeloyl-[acyl-carrier protein] methyl ester + NADP+ (R10122, EC 1.3.1.10). Catalysed by enoyl-[acyl-carrier protein] reductase I: fabI.
10) Pimeloyl-[acyl-carrier protein] methyl ester <=> Pimeloyl-[acyl-carrier protein]. Reaction R09725.

Cobalamin biosynthesis, aerobic, uroporphyrinogen III => precorrin 2 => cobyrinate a,c-diamide (module M00925, partly present)
1) Uroporphyrinogen III <=> Precorrin 2. 2 S-Adenosyl-L-methionine + Uroporphyrinogen III <=> 2 S-Adenosyl-L-homocysteine + Precorrin 2 (R03194, EC 2.1.1.107). Catalysed by uroporphyrin-III C-methyltransferase: cobA (HS961_06245), cobA (HS961_09170).
2) Precorrin 2 <=> Precorrin 3A. S-Adenosyl-L-methionine + Precorrin 2 <=> S-Adenosyl-L-homocysteine + Precorrin 3A + H+ (R03948, EC 2.1.1.130). Catalysed by precorrin-2/cobalt-factor-2 C20-methyltransferase: cobI (HS961_05700).
3) Precorrin 3A <=> Precorrin 3B. Precorrin 3A + Oxygen + NADH + H+ <=> Precorrin 3B + NAD+ + H2O (R05217, EC 1.14.13.83). Catalysed by precorrin-3B synthase: cobG (HS961_05710).
4) Precorrin 3B <=> Precorrin 4. S-Adenosyl-L-methionine + Precorrin 3B <=> S-Adenosyl-L-homocysteine + Precorrin 4 (R05180, EC 2.1.1.131). Catalysed by precorrin-3B C17-methyltransferase / cobalt-factor III methyltransferase: cobJ (HS961_05695).
5) Precorrin 4 <=> Precorrin 5. S-Adenosyl-L-methionine + Precorrin 4 <=> S-Adenosyl-L-homocysteine + Precorrin 5 (R05181, EC 2.1.1.133). Catalysed by precorrin-4/cobalt-precorrin-4 C11-methyltransferase: cobM (HS961_05675).
6) Precorrin 5 <=> Precorrin 6X. Reaction R05219.
7) Precorrin 6X <=> Precorrin 6Y. Reaction R05150.
8) Precorrin 6Y <=> Precorrin 8X. 2 S-Adenosyl-L-methionine + Precorrin 6Y <=> 2 S-Adenosyl-L-homocysteine + Precorrin 8X + CO2 (R05149, EC 2.1.1.132). Catalysed by precorrin-6B C5,15-methyltransferase / cobalt-precorrin-6B C5,C15-methyltransferase: cbiE (HS961_05685).
9) Precorrin 8X <=> Hydrogenobyrinate. Reaction R05177.
10) Hydrogenobyrinate <=> Hydrogenobyrinate a,c diamide. Reaction R05224.
11) Hydrogenobyrinate a,c diamide <=> Cob(II)yrinate a,c diamide. Reaction R05227.

Pyrimidine ribonucleotide biosynthesis, UMP => UDP/UTP,CDP/CTP (module M00052, partly present)
1) UMP <=> UDP. Reaction R00158.
2) UDP <=> UTP. ATP + UDP <=> ADP + UTP (R00156, EC 2.7.4.6). Catalysed by nucleoside-diphosphate kinase: ndk.
3) UTP <=> CTP. ATP + UTP + Ammonia <=> ADP + Orthophosphate + CTP (R00571, EC 6.3.4.2). Catalysed by CTP synthase: HS961_12980. Alternatively: ATP + UTP + L-Glutamine + H2O <=> ADP + Orthophosphate + CTP + L-Glutamate (R00573, EC 6.3.4.2). Catalysed by CTP synthase: HS961_12980.
4) CTP <=> CDP. ATP + CDP <=> ADP + CTP (R00570, EC 2.7.4.6). Catalysed by nucleoside-diphosphate kinase: ndk.

Deoxyribonucleotide biosynthesis, ADP/GDP/CDP/UDP => dATP/dGTP/dCTP/dUTP (module M00053, partly present)
1) ADP <=> dADP. Reaction R02017.
2) dADP <=> dATP. ATP + dADP <=> ADP + dATP (R01137, EC 2.7.4.6). Catalysed by nucleoside-diphosphate kinase: ndk.
3) New starting compound: GDP <=> dGDP. Reaction R02019.
4) dGDP <=> dGTP. ATP + dGDP <=> ADP + dGTP (R01857, EC 2.7.4.6). Catalysed by nucleoside-diphosphate kinase: ndk.
5) New starting compound: CDP <=> dCDP. Reaction R02024.
6) dCDP <=> dCTP. ATP + dCDP <=> ADP + dCTP (R02326, EC 2.7.4.6). Catalysed by nucleoside-diphosphate kinase: ndk.
7) New starting compound: UDP <=> dUDP. Reaction R02018.
8) dUDP <=> dUTP. Reaction R02331 (ndk), as in step 2 of module M00938.

Pyridoxal phosphate biosynthesis, erythrose-4P => pyridoxal-P (module M00124, partly present)
1) D-Erythrose 4-phosphate <=> 4-Phospho-D-erythronate. Reaction R01825.
2) 4-Phospho-D-erythronate <=> 2-Oxo-3-hydroxy-4-phosphobutanoate. Reaction R04210.
3) 2-Oxo-3-hydroxy-4-phosphobutanoate <=> O-Phospho-4-hydroxy-L-threonine. O-Phospho-4-hydroxy-L-threonine + 2-Oxoglutarate <=> 2-Oxo-3-hydroxy-4-phosphobutanoate + L-Glutamate (R05085, EC 2.6.1.52). Catalysed by phosphoserine aminotransferase: serC (HS961_17435).
4) O-Phospho-4-hydroxy-L-threonine <=> 2-Amino-3-oxo-4-phosphonooxybutyrate. O-Phospho-4-hydroxy-L-threonine + NAD+ <=> 2-Amino-3-oxo-4-phosphonooxybutyrate + NADH + H+ (R05681, EC 1.1.1.262). Catalysed by 4-hydroxythreonine-4-phosphate dehydrogenase: pdxA (HS961_21275).
5) 2-Amino-3-oxo-4-phosphonooxybutyrate <=> 3-Amino-2-oxopropyl phosphate. 2-Amino-3-oxo-4-phosphonooxybutyrate <=> 3-Amino-2-oxopropyl phosphate + CO2 (R07406, EC 1.1.1.262). Catalysed by 4-hydroxythreonine-4-phosphate dehydrogenase: pdxA.
6) 3-Amino-2-oxopropyl phosphate <=> Pyridoxine phosphate. Reaction R05838.
7) Pyridoxine phosphate <=> Pyridoxal phosphate. Pyridoxine phosphate + Oxygen <=> Hydrogen peroxide + Pyridoxal phosphate (R00278, EC 1.4.3.5). Catalysed by pyridoxamine 5'-phosphate oxidase: pdxH (HS961_13685).

Molybdenum cofactor biosynthesis, GTP => molybdenum cofactor (module M00880, partly present)
1) GTP <=> (8S)-3',8-Cyclo-7,8-dihydroguanosine 5'-triphosphate. GTP + S-Adenosyl-L-methionine + Reduced acceptor <=> (8S)-3',8-Cyclo-7,8-dihydroguanosine 5'-triphosphate + 5'-Deoxyadenosine + L-Methionine + Acceptor (R09394, EC 4.1.99.22). Catalysed by GTP 3',8-cyclase: moaA (HS961_14320).
2) (8S)-3',8-Cyclo-7,8-dihydroguanosine 5'-triphosphate <=> Precursor Z. (8S)-3',8-Cyclo-7,8-dihydroguanosine 5'-triphosphate + H2O <=> Precursor Z + Diphosphate (R11372, EC 4.6.1.17). Catalysed by cyclic pyranopterin monophosphate synthase: moaC (HS961_03795).
3) Precursor Z <=> Molybdopterin. Precursor Z + 2 Thiocarboxy-[sulfur-carrier protein] <=> Molybdopterin + 2 Sulfur-carrier protein (R09395, EC 2.8.1.12). Catalysed by molybdopterin synthase catalytic subunit: moaE (HS961_07945).
4) Molybdopterin <=> Adenylated molybdopterin. ATP + Molybdopterin <=> Diphosphate + Adenylated molybdopterin (R09726, EC 2.7.7.75). Catalysed by molybdopterin adenylyltransferase: mog (HS961_17940).
5) Adenylated molybdopterin <=> Molybdoenzyme molybdenum cofactor. Reaction R09735.

Tyrosine degradation, tyrosine => homogentisate (module M00044, partly present)
1) L-Tyrosine <=> 3-(4-Hydroxyphenyl)pyruvate. L-Tyrosine + 2-Oxoglutarate <=> 3-(4-Hydroxyphenyl)pyruvate + L-Glutamate (R00734, EC 2.6.1.57). Catalysed by aromatic-amino-acid transaminase: HS961_14895.
2) 3-(4-Hydroxyphenyl)pyruvate <=> Homogentisate. Reaction R02521.
3) Homogentisate <=> 4-Maleylacetoacetate. Reaction R02519.
4) 4-Maleylacetoacetate <=> 4-Fumarylacetoacetate (R03181, EC 5.2.1.2). Catalysed by maleylacetoacetate isomerase: maiA (HS961_14165).
5) 4-Fumarylacetoacetate <=> Acetoacetate + Fumarate. Acetoacetate + Fumarate <=> 4-Fumarylacetoacetate + H2O (R01364, EC 3.7.1.2). Catalysed by fumarylacetoacetase: fahA (HS961_04455).

Isoleucine biosynthesis, pyruvate => 2-oxobutanoate (module M00535, partly present)
1) Pyruvate <=> (R)-2-Methylmalate. Reaction R07399.
2) (R)-2-Methylmalate <=> 2-Methylmaleate. (R)-2-Methylmalate <=> 2-Methylmaleate + H2O (R03896, EC 4.2.1.35). Catalysed by 3-isopropylmalate/(R)-2-methylmalate dehydratase large subunit: leuC; 3-isopropylmalate/(R)-2-methylmalate dehydratase small subunit: leuD.
3) 2-Methylmaleate <=> D-erythro-3-Methylmalate. 2-Methylmaleate + H2O <=> D-erythro-3-Methylmalate (R03898, EC 4.2.1.35). Catalysed by 3-isopropylmalate/(R)-2-methylmalate dehydratase large subunit: leuC; 3-isopropylmalate/(R)-2-methylmalate dehydratase small subunit: leuD.
4) D-erythro-3-Methylmalate <=> 2-Oxobutanoate. 2-Oxobutanoate + CO2 + NADH + H+ <=> D-erythro-3-Methylmalate + NAD+ (R00994, EC 1.1.1.85). Catalysed by 3-isopropylmalate dehydrogenase: leuB.

Serine biosynthesis, glycerate-3P => serine (module M00020, partly present)
1) 3-Phospho-D-glycerate <=> 3-Phosphonooxypyruvate. Reaction R01513.
2) 3-Phosphonooxypyruvate <=> O-Phospho-L-serine. O-Phospho-L-serine + 2-Oxoglutarate <=> 3-Phosphonooxypyruvate + L-Glutamate (R04173, EC 2.6.1.52). Catalysed by phosphoserine aminotransferase: serC.
3) O-Phospho-L-serine <=> L-Serine. O-Phospho-L-serine + H2O <=> L-Serine + Orthophosphate (R00582, EC 3.1.3.3). Catalysed by phosphoserine phosphatase: serB (HS961_09590).

Guanine ribonucleotide biosynthesis, IMP => GDP,GTP (module M00050, partly present)
1) IMP <=> Xanthosine 5'-phosphate. Reaction R01130.
2) Xanthosine 5'-phosphate <=> GMP. Reaction R01230 or R01231.
3) GMP <=> GDP. ATP + GMP <=> ADP + GDP (R00332, EC 2.7.4.8). Catalysed by guanylate kinase: gmk (HS961_19415).
4) GDP <=> GTP. ATP + GDP <=> ADP + GTP (R00330, EC 2.7.4.6). Catalysed by nucleoside-diphosphate kinase: ndk.

Guanine ribonucleotide degradation, GMP => Urate (module M00959, partly present)
1) GMP <=> Guanosine. GMP + H2O <=> Guanosine + Orthophosphate (R01227, EC 3.1.3.5). Catalysed by 5'/3'-nucleotidase: surE (HS961_11545).
2) Guanosine <=> Guanine. Reaction R02147.
3) Guanine <=> Xanthine. Guanine + H2O <=> Xanthine + Ammonia (R01676, EC 3.5.4.3). Catalysed by guanine deaminase: guaD (HS961_08480).
4) Xanthine <=> Urate. Reaction R02103 or R02107.

Further reactions
  (25R)-3alpha,7alpha,12alpha-Trihydroxy-5beta-cholestan-26-oyl-CoA <=> (25S)-3alpha,7alpha,12alpha-Trihydroxy-5beta-cholestan-26-oyl-CoA (R08734, EC 5.1.99.4). Catalysed by alpha-methylacyl-CoA racemase: HS961_23200.
  (25R)-3alpha,7alpha-Dihydroxy-5beta-cholestanoyl-CoA <=> (25S)-3alpha,7alpha-Dihydroxy-5beta-cholestanoyl-CoA (R08739, EC 5.1.99.4). Catalysed by alpha-methylacyl-CoA racemase: HS961_23200.
  Acetyl-CoA <=> Malonyl-CoA. ATP + Acetyl-CoA + HCO3- <=> ADP + Orthophosphate + Malonyl-CoA (R00742, EC 6.4.1.2). Catalysed by acetyl-CoA carboxylase, biotin carboxylase subunit: accC (HS961_21740).
  Propanoyl-CoA <=> (S)-Methylmalonyl-CoA. ATP + Propanoyl-CoA + HCO3- <=> ADP + Orthophosphate + (S)-Methylmalonyl-CoA (R01859, EC 6.4.1.3). Catalysed by propionyl-CoA carboxylase alpha subunit: accC (HS961_14270).
  (R)-Methylmalonyl-CoA <=> Succinyl-CoA (R00833, EC 5.4.99.2). Catalysed by methylmalonyl-CoA mutase: scpA (HS961_14305).
  3-Oxo-OPC8-CoA <=> OPC6-CoA. OPC6-CoA + Acetyl-CoA <=> CoA + 3-Oxo-OPC8-CoA (R07891, EC 2.3.1.16). Catalysed by acetyl-CoA acyltransferase: HS961_10920.
  3-Oxo-OPC6-CoA <=> OPC4-CoA. OPC4-CoA + Acetyl-CoA <=> CoA + 3-Oxo-OPC6-CoA (R07895, EC 2.3.1.16). Catalysed by acetyl-CoA acyltransferase: HS961_10920.
  3-Oxo-OPC4-CoA <=> (+)-7-Isojasmonic acid CoA. (+)-7-Isojasmonic acid CoA + Acetyl-CoA <=> CoA + 3-Oxo-OPC4-CoA (R07899, EC 2.3.1.16). Catalysed by acetyl-CoA acyltransferase: HS961_10920.
  Phosphoenolpyruvate <=> Oxaloacetate. Orthophosphate + Oxaloacetate <=> H2O + Phosphoenolpyruvate + CO2 (R00345, EC 4.1.1.31). Catalysed by phosphoenolpyruvate carboxylase: ppc (HS961_17725).
  2-Oxoglutarate <=> L-Glutamate. L-Glutamate + NADP+ + H2O <=> 2-Oxoglutarate + Ammonia + NADPH + H+ (R00248, EC 1.4.1.4). Catalysed by glutamate dehydrogenase (NADP+): gdhA (HS961_09505).
